EMBL GEMs Bacillus clausii KSM K16: Pyrimidine metabolism
Organism: Bacillus clausii KSM K16
4 reactions and 3 genes.
The model file names no subsystems; reactions are grouped by the subsystem or pathway that their identifiers have in BiGG, VMH, KEGG or MetaCyc, so a group may be only a fragment of its pathway.

reaction | equation | compartment | EC | gene rule | PMID
DCMP deaminase | DCMP + H+ + H2O <=> DUMP + Ammonium | cytosol | 3.5.4.12 | WP_011246491.1 | -
Pyrimidine-nucleoside phosphorylase (cytosine) | Cytosine + Alpha-D-Ribose 1-phosphate => Cytidine + Phosphate | cytosol | 2.4.2.2 | WP_011246627.1 | -
ITP:cytidine 5'-phosphotransferase | Cytidine + ITP => CMP + H+ + IDP | cytosol | 2.7.1.48 | WP_011246442.1 | -
Uridine kinase (ITP:Uridine) | ITP + Uridine => H+ + IDP + UMP | cytosol | 2.7.1.48 | WP_011246442.1 | -

Genes: WP_011246491.1, WP_011246442.1, WP_011246627.1